Pathway: DNA replication - Virgibacillus sp. SK37
KEGG pathway vir03030
Organism: Virgibacillus sp. SK37 (Prokaryotes > Bacteria > Bacilli > Virgibacillus)
Projected from a reference pathway through KEGG orthologs, so not all of it need apply to this organism.
Class: Genetic Information Processing > Replication and repair

[Genes]
  X953_04645: exonuclease [K02342; EC 2.7.7.7]
  X953_08680: DNA polymerase III subunit alpha [K02337; EC 2.7.7.7]
  polC (X953_11755): DNA polymerase III subunit alpha [K03763; EC 2.7.7.7]
  X953_00195: DNA polymerase III subunit gamma/tau [K02343; EC 2.7.7.7]
  X953_00245: DNA polymerase III subunit delta' [K02341; EC 2.7.7.7]
  X953_09555: DNA polymerase III subunit delta [K02340; EC 2.7.7.7]
  X953_00005: DNA polymerase III subunit beta [K02338; EC 2.7.7.7]
  X953_19650: replicative DNA helicase [K02314; EC 5.6.2.3]
  X953_09725: DNA primase [K02316; EC 2.7.7.101]
  X953_19680: single-stranded DNA-binding protein [K03111]
  rnhA (X953_13825): ribonuclease H [K03469; EC 3.1.26.4]
  X953_18435: hypothetical protein [K03469; EC 3.1.26.4]
  X953_12030: ribonuclease HII [K03470; EC 3.1.26.4]
  X953_08895: ribonuclease HIII [K03471; EC 3.1.26.4]
  X953_08755: DNA polymerase I [K02335; EC 2.7.7.7]
  X953_03600: DNA ligase LigA [K01972; EC 6.5.1.2]
